Ricinus_communis_SEED_model (dengxiao01/model_contorl): 2-oxoglutarate decarboxylation to succinyl-CoA
Organism: Ricinus communis
3 reactions and 3 genes.
The model file names no subsystems; reactions are grouped by the subsystem or pathway that their identifiers have in BiGG, VMH, KEGG or MetaCyc, so a group may be only a fragment of its pathway.

- CO2 + Oxo-glutarate-dehydro-suc-DH-lipoyl => 2-Oxoglutarate + 2 H+ + Oxo-glutarate-dehydrogenase-lipoyl in the mitochondria_0. alpha ketoglutarate dehydrogenase m0 (EC 1.2.4.2), encoded by 29585.m000607.
- NAD + Oxo-glutarate-dehydrogenase-DH-lipoyl <=> NADH + H+ + Oxo-glutarate-dehydrogenase-lipoyl in the mitochondria_0. RXN-7716 (EC 1.8.1.4), encoded by 29889.m003358.
- CoA + Oxo-glutarate-dehydro-suc-DH-lipoyl => H+ + Succinyl-CoA + Oxo-glutarate-dehydrogenase-DH-lipoyl in the mitochondria_0. dihydrolipoyllysine residue succinyltransferase m0 (EC 2.3.1.61), encoded by 30064.m000498.

Genes: 29585.m000607, 29889.m003358, 30064.m000498